Alternate Carbon and Nitrogen source, D Amino acids Metabolism in an organism or community that the file does not name
Subsystem of SRR9220455.asm1 (Gibbons-Lab/2021_microbiome_course_data), a genome-scale metabolic model of an organism or community that the file does not name. It holds 9 reactions and 2 genes.
The model file names no subsystems; reactions are grouped by the subsystem or pathway that their identifiers have in BiGG, VMH, KEGG or MetaCyc, so a group may be only a fragment of its pathway.

1. D Amino acid dehydrogenase  val D
   FAD + H2O + D Valine + 2 H+ → 3-Methyl-2-oxobutanoate + FADH2 + Ammonium  (cytosol)
   Genes: k141_22_17

2. D Amino acid dehydrogenase  arg D
   D-Arginine + FAD + H2O → 2-Oxoarginine + FADH2 + Ammonium  (cytosol)
   Genes: k141_22_17

3. D Amino acid dehydrogenase  orn D
   FAD + H2O + D-Ornithine → 5-Amino-2-oxopentanoate + FADH2 + Ammonium  (cytosol)
   Genes: k141_22_17

4. D Amino acid dehydrogenase  pro D
   FAD + D-Proline → 1-Pyrroline-2-carboxylate + FADH2  (cytosol)
   Genes: k141_22_17

5. Delta1 piperideine 2 carboxylate reductase
   1-Pyrroline-2-carboxylate + 2 H+ + NADPH → NADP+ + L-Proline  (cytosol)

6. D Amino acid dehydrogenase  ser D
   FAD + H2O + D-Serine → FADH2 + Hydroxypyruvate + Ammonium  (cytosol)
   Genes: k141_22_17

7. Cysteine racemase
   L-Cysteine ⇌ D-Cysteine  (cytosol)
   Genes: k141_33_47

8. Methionine racemase
   L-Methionine ⇌ D-Methionine  (cytosol)
   Genes: k141_33_47

9. D Amino acid dehydrogenase  D met
   FAD + H2O + D-Methionine → 2-keto-4-methylthiobutyrate + FADH2 + Ammonium  (cytosol)
   Genes: k141_22_17

Genes: k141_22_17, k141_33_47